Oxidative Phosphorylation in an organism or community that the file does not name
Subsystem of lane122s000521_bin.2.p (franciscozorrilla/soil_auxo), a genome-scale metabolic model of an organism or community that the file does not name. It holds 20 reactions and 32 genes.
The model file names no subsystems; reactions are grouped by the subsystem or pathway that their identifiers have in BiGG, VMH, KEGG or MetaCyc, so a group may be only a fragment of its pathway.

- ADP [cytosol] + 4 H+ [periplasm] + Phosphate [cytosol] <-> ATP [cytosol] + H2O [cytosol] + 3 H+ [cytosol]. ATP synthase (four protons for one ATP) (periplasm) (EC 3.6.3.14), encoded by (NODE_3_length_467404_cov_12_136510_321 and NODE_3_length_467404_cov_12_136510_322) or (NODE_3_length_467404_cov_12_136510_322 and NODE_3_length_467404_cov_12_136510_59).
- 2 H+ [cytosol] + 0.5 O2 [cytosol] + Ubiquinol-8 [cytosol] -> H2O [cytosol] + 2 H+ [periplasm] + Ubiquinone-8 [cytosol]. Cytochrome oxidase bd (ubiquinol-8: 2 protons) (periplasm), encoded by NODE_12_length_190398_cov_11_565807_8 or (NODE_12_length_190398_cov_11_565807_7 and NODE_12_length_190398_cov_11_565807_8).
- 4 H+ [cytosol] + 0.5 O2 [cytosol] + Ubiquinol-8 [cytosol] -> H2O [cytosol] + 4 H+ [periplasm] + Ubiquinone-8 [cytosol]. Cytochrome oxidase bo3 (ubiquinol-8: 4 protons) (periplasm), encoded by (NODE_2_length_593459_cov_11_790907_430 and NODE_2_length_593459_cov_11_790907_431 and NODE_2_length_593459_cov_11_790907_432 and NODE_2_length_593459_cov_11_790907_433) or (NODE_2_length_593459_cov_11_790907_431 and NODE_2_length_593459_cov_11_790907_432 and NODE_7_length_282703_cov_10_347594_49 and NODE_7_length_282703_cov_10_347594_52).
- Glycerol 3-phosphate + Ubiquinone-8 -> Dihydroxyacetone phosphate + Ubiquinol-8 in the cytosol. Glycerol-3-phosphate dehydrogenase (ubiquinone-8), encoded by NODE_32_length_27403_cov_10_506002_5 or NODE_4_length_347019_cov_11_498882_121.
- D-Glucose [periplasm] + H2O [periplasm] + Ubiquinone-8 [cytosol] -> D-Gluconate [periplasm] + H+ [periplasm] + Ubiquinol-8 [cytosol]. Glucose dehydrogenase (ubiquinone-8 as acceptor) (periplasm), encoded by NODE_12_length_190398_cov_11_565807_65 or NODE_1_length_999778_cov_11_915455_731 or NODE_5_length_289795_cov_10_840155_125.
- L-Lactate + Ubiquinone-8 -> Pyruvate + Ubiquinol-8 in the cytosol. L-Lactate dehydrogenase (ubiquinone) (EC 1.1.2.3), encoded by NODE_19_length_97239_cov_11_738653_72.
- H2O + Pyruvate + Ubiquinone-8 -> Acetate + CO2 + Ubiquinol-8 in the cytosol. Pyruvate oxidase, encoded by NODE_16_length_118837_cov_11_387715_38.
- H+ + NADPH + Ubiquinone-8 -> NADP+ + Ubiquinol-8 in the cytosol. NADPH Quinone Reductase (Ubiquinone-8), encoded by NODE_9_length_236776_cov_10_381337_95.
- NAD+ + NADPH -> NADH + NADP+ in the cytosol. NAD transhydrogenase (EC 1.6.1.1, 1.6.1.2, 1.6.1.3), encoded by NODE_2_length_593459_cov_11_790907_442 and NODE_2_length_593459_cov_11_790907_443.
- 5 H+ + 3 NADH + Nitrite -> 2 H2O + 3 NAD+ + Ammonium in the cytosol. Nitrite Reductase (NADH) (EC 1.7.1.15, 1.7.1.4), encoded by NODE_21_length_95926_cov_10_352690_39 and NODE_21_length_95926_cov_10_352690_40.
- ATP + Phosphate -> ADP + Diphosphate in the cytosol. Polyphosphate kinase, encoded by NODE_2_length_593459_cov_11_790907_254.
- ATP + Diphosphate -> ADP + Inorganic triphosphate in the cytosol. Polyphosphate kinase, encoded by NODE_2_length_593459_cov_11_790907_254.
- Ubiquinone-8 + Succinate -> Fumarate + Ubiquinol-8 in the cytosol. Succinate dehydrogenase (irreversible), encoded by NODE_3_length_467404_cov_12_136510_294.
- 2 H+ [periplasm] + NADH [cytosol] + NADP+ [cytosol] -> 2 H+ [cytosol] + NAD+ [cytosol] + NADPH [cytosol]. NAD(P) transhydrogenase (periplasm) (EC 1.6.1.1), encoded by NODE_2_length_593459_cov_11_790907_442 and NODE_2_length_593459_cov_11_790907_443.
- H+ + NADPH + Oxidized thioredoxin -> NADP+ + Reduced thioredoxin in the cytosol. Thioredoxin reductase (NADPH) (EC 1.6.4.5, 1.8.1.9), encoded by NODE_12_length_190398_cov_11_565807_51 or NODE_2_length_593459_cov_11_790907_309 or NODE_3_length_467404_cov_12_136510_236 or (NODE_12_length_190398_cov_11_565807_51 and NODE_3_length_467404_cov_12_136510_32).
- 2 H+ [cytosol] + Menaquinol 8 [cytosol] + 0.5 O2 [cytosol] -> H2O [cytosol] + 2 H+ [periplasm] + Menaquinone 8 [cytosol]. Cytochrome oxidase bd (menaquinol-8: 2 protons) (periplasm), encoded by NODE_12_length_190398_cov_11_565807_8 or (NODE_12_length_190398_cov_11_565807_5 and NODE_12_length_190398_cov_11_565807_6) or (NODE_12_length_190398_cov_11_565807_7 and NODE_12_length_190398_cov_11_565807_8).
- L-Lactate + Menaquinone 8 -> Menaquinol 8 + Pyruvate in the cytosol. L-Lactate dehydrogenase (menaquinone) (EC 1.1.2.3), encoded by NODE_19_length_97239_cov_11_738653_72.
- Menaquinol 8 + 2 O2 -> 2 H+ + Menaquinone 8 + 2 Superoxide anion in the cytosol. Quinol monooxygenase (menaquinol 8), no gene assigned.
- H+ + Menaquinone 8 + NADH -> Menaquinol 8 + NAD+ in the cytosol. NADH dehydrogenase (menaquinone-8 & 0 protons), encoded by NODE_1_length_999778_cov_11_915455_274.
- H+ + Menaquinone 8 + NADPH -> Menaquinol 8 + NADP+ in the cytosol. NADPH Quinone Reductase (Menaquinone-8), encoded by NODE_1_length_999778_cov_11_915455_274 or NODE_9_length_236776_cov_10_381337_95.

Genes: NODE_3_length_467404_cov_12_136510_321, NODE_3_length_467404_cov_12_136510_322, NODE_3_length_467404_cov_12_136510_59, NODE_12_length_190398_cov_11_565807_8, NODE_12_length_190398_cov_11_565807_5, NODE_12_length_190398_cov_11_565807_6, NODE_12_length_190398_cov_11_565807_7, NODE_2_length_593459_cov_11_790907_430, NODE_2_length_593459_cov_11_790907_431, NODE_2_length_593459_cov_11_790907_432, NODE_2_length_593459_cov_11_790907_433, NODE_7_length_282703_cov_10_347594_49, NODE_7_length_282703_cov_10_347594_52, NODE_32_length_27403_cov_10_506002_5, NODE_4_length_347019_cov_11_498882_121, NODE_12_length_190398_cov_11_565807_65, NODE_1_length_999778_cov_11_915455_731, NODE_5_length_289795_cov_10_840155_125, NODE_19_length_97239_cov_11_738653_72, NODE_1_length_999778_cov_11_915455_274, NODE_9_length_236776_cov_10_381337_95, NODE_2_length_593459_cov_11_790907_442, NODE_2_length_593459_cov_11_790907_443, NODE_21_length_95926_cov_10_352690_39, NODE_21_length_95926_cov_10_352690_40, NODE_16_length_118837_cov_11_387715_38, NODE_2_length_593459_cov_11_790907_254, NODE_3_length_467404_cov_12_136510_294, NODE_12_length_190398_cov_11_565807_51, NODE_2_length_593459_cov_11_790907_309, NODE_3_length_467404_cov_12_136510_236, NODE_3_length_467404_cov_12_136510_32